Histidine metabolism in [Ruminococcus] lactaris
Subsystem of 46228.9 (emmamglass/ProbioticsAndWomensHealth), a genome-scale metabolic model of [Ruminococcus] lactaris. It holds 11 reactions and 11 genes.
The model file names no subsystems; reactions are grouped by the subsystem or pathway that their identifiers have in BiGG, VMH, KEGG or MetaCyc, so a group may be only a fragment of its pathway.
The model names genes by KEGG entries, such as aarg:Aargi30884_10040. These are probably homologs, not this organism's own genes.

reaction | equation | compartment | EC | gene rule | PMID
rxn32516_c: Imidazole acetaldehyde:NAD+ oxidoreductase | Imidazole acetaldehyde + H2O + NAD ⇌ 4-Imidazoleacetate + NADH + 2 H+ | cytosol | 1.2.1.3 | aarg:Aargi30884_10040 | -
rxn19213_c: Phosphoribosyladenosine Triphosphate:Pyrophosphate Phosphoribosyltransferase | ATP + PRPP → Phosphoribosyl-ATP + PPi + H+ | cytosol | 2.4.2.17 | rto:RTO_20610 or rto:RTO_20620 | -
rxn19898_c: Phosphoribosyl-Atp Pyrophosphatase | H2O + Phosphoribosyl-ATP → Phosphoribosyl-AMP + PPi + 2 H+ | cytosol | 3.6.1.31 | rto:RTO_20650 | -
rxn30697_c: 1-(5-phospho-D-ribosyl)-AMP 1,6-hydrolase | H2O + Phosphoribosyl-AMP ⇌ phosphoribosylformiminoaicar-phosphate | cytosol | 3.5.4.19 | rto:RTO_20650 | -
rxn20608_c: 1-(5-Phosphoribosyl)-5-[(5-Phosphoribosylamino)Methylideneamino]Imidazole-4-Carboxamide Ketol-Isomerase | phosphoribosylformiminoaicar-phosphate ⇌ phosphoribulosylformimino-AICAR-phosphate | cytosol | 5.3.1.16 | rto:RTO_25600 | -
rxn19830_c: GLUTAMIDOTRANS-RXN | phosphoribulosylformimino-AICAR-phosphate + L-Glutamine → D-erythro-imidazol-glycerol-phosphate + L-Glutamate + H+ + AICAR | cytosol | 2.4.2.-, 4.1.3.-, 4.3.2.10 | rto:RTO_22330 or rto:RTO_22300 | -
rxn38148_c: 5-Amino-2-oxopentanoate:2-oxoglutarate aminotransferase | L-Glutamate + imidazole acetol-phosphate ⇌ L-histidinol-phosphate + 2-Oxoglutarate | cytosol | 2.6.1.9 | rto:RTO_17920 | -
rxn30698_c: HISTIDPHOS-RXN | H2O + L-histidinol-phosphate → Phosphate + L-Histidinol | cytosol | 3.1.3.15 | rto:RTO_17430 | -
rxn19896_c: Histidinol dehydrogenase | L-Histidinol + NAD ⇌ NADH + H+ + L-Histidinal | cytosol | 1.1.1.23 | rto:RTO_20630 | -
rxn19892_c: Histidinal dehydrogenase | L-Histidinal + H2O + NAD ⇌ L-Histidine + NADH + 2 H+ | cytosol | 1.1.1.23 | rto:RTO_20630 | -
rxn30708_c: D-erythro-1-(Imidazol-4-yl)glycerol 3-phosphate hydro-lyase | D-erythro-imidazol-glycerol-phosphate → imidazole acetol-phosphate + H2O | cytosol | 4.2.1.19 | rto:RTO_20640 | -